Methionine Metabolism in an organism or community that the file does not name
Subsystem of SRR9221974.asm1 (Gibbons-Lab/2021_microbiome_course_data), a genome-scale metabolic model of an organism or community that the file does not name. It holds 17 reactions and 14 genes.
The model file names no subsystems; reactions are grouped by the subsystem or pathway that their identifiers have in BiGG, VMH, KEGG or MetaCyc, so a group may be only a fragment of its pathway.

1. Acireductone dioxygenase (ARD_1), EC 1.13.11.54
   1,2-Dihydroxy-5-(methylthio)pent-1-en-3-one + O2 => 4-Methylthio-2-oxobutanoate + Formate + H+  (cytosol)

2. Methionine transaminase (ARAT), EC 2.6.1.5, 2.6.1.57
   4-Methylthio-2-oxobutanoate + L-Glutamate <=> 2-Oxoglutarate + H+ + L-Methionine  (cytosol)
   Genes: k79_81_50

3. Methionine adenosyltransferase (METAT), EC 2.5.1.6
   ATP + H2O + L-Methionine => S-Adenosyl-L-methionine + Phosphate + Diphosphate  (cytosol)
   Genes: k79_119_72 or k79_76_33 or (k79_119_72 and k79_125_9)

4. Homocysteine S-methyltransferase (HCYSMT), EC 2.1.1.10
   S-Adenosyl-L-methionine + L-Homocysteine => S-Adenosyl-L-homocysteine + H+ + L-Methionine  (cytosol)
   Genes: k79_128_13

5. S-adenosylhomocysteine nucleosidase (AHCYSNS), EC 3.2.2.9
   S-Adenosyl-L-homocysteine + H2O => Adenine + S-Ribosyl-L-homocysteine  (cytosol)
   Genes: k79_79_13

6. S-ribosylhomocysteine cleavage enzyme (RHCCE), EC 4.4.1.21
   S-Ribosyl-L-homocysteine => 4,5-dihydroxy-2,3-pentanedione + L-Homocysteine  (cytosol)
   Genes: k79_127_35

7. 4,5-dihydroxy-2,3-pentanedione cyclization (spontaneous) (DHPTDCs2)
   4,5-dihydroxy-2,3-pentanedione => (2R,4S)-2-methyl-2,4-dihydroxydihydrofuran-3-one  (cytosol)
   Genes: none (spontaneous)

8. (2R,4S)-2-methyl-2,3,3,4-tetrahydroxytetrahydrofuran synthesis (spontaneous) (MTHTHFSs)
   H2O + (2R,4S)-2-methyl-2,4-dihydroxydihydrofuran-3-one => (2R,4S)-2-methyl-2,3,3,4-tetrahydroxytetrahydrofuran  (cytosol)
   Genes: none (spontaneous)

9. Adenosylhomocysteinase (AHCi), EC 3.3.1.1
   S-Adenosyl-L-homocysteine + H2O <=> Adenosine + L-Homocysteine  (cytosol)
   Genes: k79_79_13

10. Cystathionine beta synthase (CYSTS), EC 4.2.1.22
   L-Homocysteine + L-Serine => L-Cystathionine + H2O  (cytosol)
   Genes: k79_83_131

11. Cystathionine b-lyase (CYSTL), EC 4.4.1.8
   L-Cystathionine + H2O => L-Homocysteine + Ammonium + Pyruvate  (cytosol)
   Genes: k79_81_50

12. Methionine synthase (METS), EC 2.1.1.13
   5-Methyltetrahydrofolate + L-Homocysteine => H+ + L-Methionine + 5,6,7,8-Tetrahydrofolate  (cytosol)

13. MS_1
   L-Homocysteine + 5 Methyltetrahydropteroyltri L glutamate C25H36N8O12 <=> Tetrahydropteroyltri L glutamate C24H34N8O12 + L-Methionine  (cytosol)
   Genes: k79_55_13

14. L-methionine-S-oxide reductase (METSOXR1), EC 1.8.4.13, 1.8.4.14
   L-Methionine Sulfoxide + Reduced thioredoxin => H2O + L-Methionine + Oxidized thioredoxin  (cytosol)
   Genes: k79_115_9 or k79_119_77 or k79_35_166 or k79_99_65 or (k79_115_9 and k79_83_36) or (k79_115_9 and k79_99_65) or (k79_35_166 and k79_83_36) or (k79_35_166 and k79_99_65)

15. L-methionine-R-sulfoxide reductase (METSOXR2), EC 1.8.4.14
   L-methionine-R-sulfoxide + Reduced thioredoxin => H2O + L-Methionine + Oxidized thioredoxin  (cytosol)
   Genes: k79_115_9 or k79_119_77 or k79_35_166 or (k79_115_9 and k79_119_77) or (k79_115_9 and k79_83_36) or (k79_115_9 and k79_99_65) or (k79_119_77 and k79_35_166) or (k79_35_166 and k79_83_36) or (k79_35_166 and k79_99_65)

16. Homoserine O trans acetylase (HSERTA), EC 2.3.1.31
   Acetyl-CoA + L-Homoserine => O Acetyl L homoserine + CoA  (cytosol)

17. O acetylhomoserine  thiol  lyase (AHSERL), EC 2.5.1.49
   O Acetyl L homoserine + Methanethiol => Acetate + H+ + L-Methionine  (cytosol)
   Genes: k79_83_131

Genes: k79_79_13, k79_83_131, k79_81_50, k79_128_13, k79_119_72, k79_76_33, k79_125_9, k79_115_9, k79_119_77, k79_35_166, k79_99_65, k79_83_36, k79_55_13, k79_127_35